# Cardiolipin Biosynthesis CL(22:5(7Z,10Z,13Z,16Z,19Z)/18:1(9Z)/22:6(4Z,7Z,10Z,13Z,16Z,19Z)/18:1(9Z)) (SMP0030098, PW030976)

Organism: Homo sapiens
Category: Metabolic

## Reactions and transport
1. NADH + Dihydroxyacetone phosphate + Hydrogen Ion => NAD + Glycerol 3-phosphate; catalysed by Glycerol-3-phosphate dehydrogenase [NAD(+)], cytoplasmic (GPD1)
2. Clupanodonoyl-CoA + Glycerol 3-phosphate => Coenzyme A + LPA(22:5(7Z,10Z,13Z,16Z,19Z)/0:0); catalysed by Glycerol-3-phosphate acyltransferase 1, mitochondrial (GPAM)
3. Oleoyl-CoA + LPA(22:5(7Z,10Z,13Z,16Z,19Z)/0:0) => Coenzyme A + PA(22:5(7Z,10Z,13Z,16Z,19Z)/18:1(9Z)); catalysed by 1-acyl-sn-glycerol-3-phosphate acyltransferase epsilon (AGPAT5)
4. PA(22:5(7Z,10Z,13Z,16Z,19Z)/18:1(9Z)) + Cytidine triphosphate => CDP-DG(22:5(7Z,10Z,13Z,16Z,19Z)/18:1(9Z)) + Pyrophosphate; catalysed by Phosphatidate cytidylyltransferase 2 (CDS2); EC 2.7.7.41
5. CDP-DG(22:5(7Z,10Z,13Z,16Z,19Z)/18:1(9Z)) + Glycerol 3-phosphate => Cytidine monophosphate + PGP(22:5(7Z,10Z,13Z,16Z,19Z)/18:1(9Z)); catalysed by CDP-diacylglycerol--glycerol-3-phosphate 3-phosphatidyltransferase, mitochondrial (PGS1); EC 2.7.8.5
6. Water + PGP(22:5(7Z,10Z,13Z,16Z,19Z)/18:1(9Z)) => PG(22:5(7Z,10Z,13Z,16Z,19Z)/18:1(9Z)) + Phosphate; catalysed by Phosphatidylglycerophosphatase and protein-tyrosine phosphatase 1 (PTPMT1)
7. CDP-DG(22:6(4Z,7Z,10Z,13Z,16Z,19Z)/18:1(9Z)) + PG(22:5(7Z,10Z,13Z,16Z,19Z)/18:1(9Z)) => Cytidine monophosphate + CL(22:5(7Z,10Z,13Z,16Z,19Z)/18:1(9Z)/22:6(4Z,7Z,10Z,13Z,16Z,19Z)/18:1(9Z)); catalysed by Cardiolipin synthase (CRLS1)

## Linked pathways
Glycolysis via Dihydroxyacetone phosphate

## Proteins
Phosphatidate cytidylyltransferase 2 (CDS2, O95674); Cardiolipin synthase (CRLS1, Q9UJA2); CDP-diacylglycerol--glycerol-3-phosphate 3-phosphatidyltransferase, mitochondrial (PGS1, Q32NB8); Glycerol-3-phosphate acyltransferase 1, mitochondrial (GPAM, Q9HCL2); Glycerol-3-phosphate dehydrogenase [NAD(+)], cytoplasmic (GPD1, P21695); Phosphatidylglycerophosphatase and protein-tyrosine phosphatase 1 (PTPMT1, Q8WUK0); 1-acyl-sn-glycerol-3-phosphate acyltransferase epsilon (AGPAT5, Q9NUQ2)

## Metabolites
CDP-DG(22:5(7Z,10Z,13Z,16Z,19Z)/18:1(9Z)); CDP-DG(22:6(4Z,7Z,10Z,13Z,16Z,19Z)/18:1(9Z)); CL(22:5(7Z,10Z,13Z,16Z,19Z)/18:1(9Z)/22:6(4Z,7Z,10Z,13Z,16Z,19Z)/18:1(9Z)); Clupanodonoyl-CoA; Coenzyme A; Cytidine monophosphate; Cytidine triphosphate; Dihydroxyacetone phosphate; Glycerol 3-phosphate; Hydrogen Ion; LPA(22:5(7Z,10Z,13Z,16Z,19Z)/0:0); NAD; NADH; Oleoyl-CoA; PA(22:5(7Z,10Z,13Z,16Z,19Z)/18:1(9Z)); PG(22:5(7Z,10Z,13Z,16Z,19Z)/18:1(9Z)); PGP(22:5(7Z,10Z,13Z,16Z,19Z)/18:1(9Z)); Phosphate; Pyrophosphate; Water

## Summary
Cardiolipin (CL) is an important component of the inner mitochondrial membrane where it constitutes about 20% of the total lipid composition. It is essential for the optimal function of numerous enzymes that are involved in mitochondrial energy metabolism. (Wikipedia) Cardiolipin biosynthesis occurs mainly in the mitochondria, but there also exists an alternative synthesis route for CDP-diacylglycerol that takes place in the endoplasmic reticulum. This second route may supplement this pathway. All membrane-localized enzymes are coloured dark green in the image. First, dihydroxyacetone phosphate (or glycerone phosphate) from glycolysis is used by the cytosolic enzyme glycerol-3-phosphate dehydrogenase [NAD(+)] to synthesize sn-glycerol 3-phosphate. Second, the mitochondrial outer membrane enzyme glycerol-3-phosphate acyltransferase esterifies an acyl-group to the sn-1 position of sn-glycerol 3-phosphate to form 1-acyl-sn-glycerol 3-phosphate (lysophosphatidic acid or LPA). Third, the enzyme 1-acyl-sn-glycerol-3-phosphate acyltransferase converts LPA into phosphatidic acid (PA or 1,2-diacyl-sn-glycerol 3-phosphate) by esterifying an acyl-group to the sn-2 position of the glycerol backbone. PA is then transferred to the inner mitochondrial membrane to continue cardiolipin synthesis. Fourth, magnesium-dependent phosphatidate cytidylyltransferase catalyzes the conversion of PA into CDP-diacylglycerol. Fifth, CDP-diacylglycerol--glycerol-3-phosphate 3-phosphatidyltransferase synthesizes phosphatidylglycerophosphate (PGP). Sixth, phosphatidylglycerophosphatase and protein-tyrosine phosphatase dephosphorylates PGP to form phosphatidylglycerol (PG). Last, cardiolipin synthase catalyzes the synthesis of cardiolipin by transferring a phosphatidyl group from a second CDP-diacylglycerol to PG. It requires a divalent metal cation cofactor.

## References
PMID 16678169, PMID 21173190, PMID 22409430, PMID 18238778, PMID 16460752, PMID 24549054, PMID 7772607, PMID 14702039, PMID 17974005